One subsystem of blankName (saracardoso/Metabolic_Models), a genome-scale metabolic model of Homo sapiens: 32 reactions and 24 genes.

- LacCer pool + UDP-N-acetyl-D-galactosamine => GA2 + H+ + UDP in the cytosol. MAR00815 (EC 2.4.1.92), encoded by B4GALNT1.
- GA2 + UDP-galactose => GA1 + H+ + UDP in the cytosol. MAR00816 (EC 2.4.1.62), encoded by B3GALT4.
- CMP-N-acetylneuraminate + GA1 => CMP + GM1b + H+ in the cytosol. MAR00817 (EC 2.4.99.4), encoded by ST3GAL1 or ST3GAL4 or ST3GAL2.
- CMP-N-acetylneuraminate + GM1b => CMP + GD1c + H+ in the cytosol. MAR00822 (EC 2.4.99.-), encoded by ST8SIA5. Closed in the default model.
- CMP-N-acetylneuraminate + GM1b => CMP + GD1a + H+ in the cytosol. MAR00823 (EC 2.4.99.-, 2.4.99.7), encoded by ST6GALNAC5 or ST6GALNAC4 or ST6GALNAC6 or ST6GALNAC3.
- GD1a + H2O => GM1 + N-acetylneuraminate in the cytosol. MAR00838 (EC 3.2.1.18), encoded by NEU2 or NEU3 or NEU4 or NEU1.
- GM1 + H2O => galactose + GM2 in the cytosol. MAR00830 (EC 3.2.1.23), encoded by LCT and GLB1L and GLB1 and TMPPE.
- GM2 + H2O => GM3 + N-acetylgalactosamine in the cytosol. MAR00828 (EC 3.2.1.52), encoded by HEXB or HEXD or HEXA.
- GM3 + H2O => LacCer pool + N-acetylneuraminate in the cytosol. MAR00825 (EC 3.2.1.18), encoded by NEU2 or NEU3 or NEU4 or NEU1. Closed in the default model.
- CMP-N-acetylneuraminate + LacCer pool => CMP + GM3 + H+ in the cytosol. MAR00824 (EC 2.4.99.9), encoded by ST3GAL5.
- GM3 + UDP-N-acetyl-D-galactosamine => GM2 + H+ + UDP in the cytosol. MAR00827 (EC 2.4.1.92), encoded by B4GALNT1.
- GM2 + UDP-galactose => GM1 + H+ + UDP in the cytosol. MAR00829 (EC 2.4.1.62), encoded by B3GALT4.
- CMP-N-acetylneuraminate + GM1 => CMP + GD1a + H+ in the cytosol. MAR00837 (EC 2.4.99.4), encoded by ST3GAL1 or ST3GAL4 or ST3GAL2.
- CMP-N-acetylneuraminate + GD1a => CMP + GT1a + H+ in the cytosol. MAR00839 (EC 2.4.99.-), encoded by ST8SIA5. Closed in the default model.
- CMP-N-acetylneuraminate + GT1a => CMP + GQ1b + H+ in the cytosol. MAR00854 (EC 2.4.99.8), encoded by ST8SIA1.
- GQ1b + H2O => GT1b + N-acetylneuraminate in the cytosol. MAR00847 (EC 3.2.1.18), encoded by NEU2 or NEU3 or NEU4 or NEU1. Closed in the default model.
- GT1b + H2O => GD1b + N-acetylneuraminate in the cytosol. MAR00845 (EC 3.2.1.18), encoded by NEU2 or NEU3 or NEU4 or NEU1.
- CMP-N-acetylneuraminate + GD1b => CMP + GT1b + H+ in the cytosol. MAR00844 (EC 2.4.99.4), encoded by ST3GAL1 or ST3GAL4 or ST3GAL2.
- CMP-N-acetylneuraminate + GT1b => CMP + GQ1b + H+ in the cytosol. MAR00846 (EC 2.4.99.-), encoded by ST8SIA5. Closed in the default model.
- CMP-N-acetylneuraminate + GT1b => CMP + GQ1balpha + H+ in the cytosol. MAR00848 (EC 2.4.99.-), encoded by ST6GALNAC6.
- CMP-N-acetylneuraminate + GD1a => CMP + GT1b + H+ in the cytosol. MAR00853 (EC 2.4.99.8), encoded by ST8SIA1.
- CMP-N-acetylneuraminate + GM1 => CMP + GD1b + H+ in the cytosol. MAR00852 (EC 2.4.99.8), encoded by ST8SIA1.
- GM2 + H2O => GA2 + N-acetylneuraminate in the cytosol. MAR00850 (EC 3.2.1.18), encoded by NEU2 or NEU3 or NEU4 or NEU1. Closed in the default model.
- GA2 + H2O => LacCer pool + N-acetylgalactosamine in the cytosol. MAR00821 (EC 3.2.1.52), encoded by HEXB or HEXD or HEXA.
- CMP-N-acetylneuraminate + GA2 => CMP + GM2 + H+ in the cytosol. MAR00849 (EC 2.4.99.9), encoded by ST6GALNAC2 or ST3GAL5. Closed in the default model.
- CMP-N-acetylneuraminate + GM2 => CMP + GD2 + H+ in the cytosol. MAR00851 (EC 2.4.99.8), encoded by ST8SIA1.
- GD2 + UDP-galactose => GD1b + H+ + UDP in the cytosol. MAR00843 (EC 2.4.1.62), encoded by B3GALT4.
- CMP-N-acetylneuraminate + GM3 => CMP + GD3 + H+ in the cytosol. MAR00841 (EC 2.4.99.8), encoded by ST8SIA1.
- GD3 + UDP-N-acetyl-D-galactosamine => GD2 + H+ + UDP in the cytosol. MAR00842 (EC 2.4.1.92), encoded by B4GALNT1. Closed in the default model.
- CMP-N-acetylneuraminate + GD3 => CMP + GT3 + H+ in the cytosol. MAR00855 (EC 2.4.99.8, 2.4.99.-), encoded by ST8SIA5 or ST8SIA1.
- GA1 + H2O => GA2 + galactose in the cytosol. MAR00819 (EC 3.2.1.23), encoded by LCT and GLB1L and GLB1 and TMPPE. Closed in the default model.
- CMP-N-acetylneuraminate + GA1 => CMP + GM1 + H+ in the cytosol. MAR00820 (EC 2.4.99.9), encoded by ST3GAL5.

Genes: B4GALNT1, B3GALT4, ST3GAL1, ST3GAL4, ST3GAL2, LCT, GLB1L, GLB1, TMPPE, ST3GAL5, HEXB, HEXD, HEXA, ST8SIA5, ST6GALNAC5, ST6GALNAC4, ST6GALNAC6, ST6GALNAC3, NEU2, NEU3, NEU4, NEU1, ST8SIA1, ST6GALNAC2

Subsystem: Glycosphingolipid biosynthesis-ganglio series